One subsystem of EMBL GEMs Ochrobactrum anthropi ATCC 49188, a genome-scale metabolic model of Ochrobactrum anthropi ATCC 49188: 85 reactions and 58 genes.
The model file names no subsystems; reactions are grouped by the subsystem or pathway that their identifiers have in BiGG, VMH, KEGG or MetaCyc, so a group may be only a fragment of its pathway.

- AMP + ATP <-> 2 ADP in the cytosol. Adenylate kinase (EC 2.7.4.3), encoded by IR196_RS16355.
- AMP + GTP <-> ADP + GDP in the cytosol. Adentylate kinase (GTP) (EC 2.7.4.4), encoded by IR196_RS16355.
- ATP -> CAMP + Diphosphate in the cytosol. Adenylate cyclase (EC 4.6.1.1), no gene assigned.
- CAMP + H2O -> AMP + H+ in the cytosol. 3',5'-cyclic-nucleotide phosphodiesterase (EC 3.1.4.53), encoded by IR196_RS06520.
- ADPribose + H2O -> AMP + 2 H+ + Alpha-D-Ribose 5-phosphate in the cytosol. ADPribose diphosphatase (EC 3.6.1.13), encoded by WP_010661654.1 or WP_012091643.1 or WP_012093467.1.
- AMP + H2O -> Adenine + Alpha-D-Ribose 5-phosphate in the cytosol. AMP nucleosidase (EC 3.2.2.4), encoded by IR196_RS12945.
- Adenine + H+ + H2O -> Hypoxanthine + Ammonium in the cytosol. Adenine deaminase (EC 3.5.4.2), encoded by WP_012093108.1.
- H2O + Hypoxanthine + NAD+ -> H+ + NADH + Xanthine in the cytosol. Hypoxanthine dehydrogenase (EC 1.17.1.4), encoded by xdhB and WP_012090740.1.
- H2O + NAD+ + Xanthine -> H+ + NADH + Urate in the cytosol. Xanthine dehydrogenase (EC 1.17.1.4), encoded by xdhB and WP_012090740.1.
- 5-Phospho-alpha-D-ribose 1-diphosphate + Xanthine -> Diphosphate + Xanthosine 5'-phosphate in the cytosol. Xanthine phosphoribosyltransferase (EC 2.4.2.8), encoded by WP_012092033.1.
- H2O + Xanthosine 5'-phosphate -> Phosphate + Xanthosine in the cytosol. 5'-nucleotidase (XMP) (EC 3.1.3.5), encoded by WP_012092210.1.
- H2O + Xanthosine -> D-Ribose + Xanthine in the cytosol. Xanthosine hydrolase (EC 3.2.2.1), encoded by WP_012093709.1.
- Hypoxanthine + 5-Phospho-alpha-D-ribose 1-diphosphate -> IMP + Diphosphate in the cytosol. Hypoxanthine phosphoribosyltransferase (Hypoxanthine) (EC 2.4.2.8), encoded by hpt or WP_012092033.1.
- H2O + IMP -> Inosine + Phosphate in the cytosol. 5'-nucleotidase (IMP) (EC 3.1.3.5), encoded by WP_012092210.1.
- H2O + Inosine -> Hypoxanthine + D-Ribose in the cytosol. Inosine hydrolase (EC 3.2.2.8), encoded by WP_012093709.1.
- Deoxyinosine + Phosphate <-> 2-Deoxy-D-ribose 1-phosphate + Hypoxanthine in the cytosol. Purine-nucleoside phosphorylase (Deoxyinosine) (EC 2.4.2.4), no gene assigned.
- Adenine + 5-Phospho-alpha-D-ribose 1-diphosphate -> AMP + Diphosphate in the cytosol. Adenine phosphoribosyltransferase (EC 2.4.2.8), encoded by IR196_RS18285.
- ATP + H+ + H2O -> ITP + Ammonium in the cytosol. ATP amine hydrolysis (spontaneous) (EC 3.5.4.18), spontaneous (no gene).
- AMP + ITP <-> ADP + IDP in the cytosol. Adentylate kinase (ITP), encoded by IR196_RS16355.
- H2O + ITP -> H+ + IMP + Diphosphate in the cytosol. Nucleoside triphosphate pyrophosphorylase (itp) (EC 3.6.1.8), encoded by WP_011982376.1.
- Cytosine + H+ + H2O -> Ammonium + Uracil in the cytosol. Cytosine deaminase (EC 3.5.4.1), encoded by WP_012092746.1 or WP_012093225.1 or WP_040128440.1.
- 5-Phospho-alpha-D-ribose 1-diphosphate + Uracil -> Diphosphate + UMP in the cytosol. Uracil phosphoribosyltransferase (EC 2.4.2.9), encoded by WP_036563629.1.
- H2O + UMP -> Phosphate + Uridine in the cytosol. 5'-nucleotidase (UMP) (EC 3.1.3.5), encoded by WP_012092210.1.
- ATP + Uridine -> ADP + H+ + UMP in the cytosol. Uridine kinase  ATPUridine (EC 2.7.1.48), encoded by WP_011982303.1.
- ATP + UMP <-> ADP + UDP in the cytosol. UMP kinase (EC 2.7.4.4), encoded by cmk or pyrH.
- GTP + Uridine -> GDP + H+ + UMP in the cytosol. Uridine kinase (GTP:Uridine) (EC 2.7.1.48), encoded by WP_011982303.1.
- ATP + CMP <-> ADP + CDP in the cytosol. Cytidylate kinase (CMP) (EC 2.7.4.25), encoded by cmk.
- ATP + CDP <-> ADP + CTP in the cytosol. Nucleoside-diphosphate kinase (ATP:CDP) (EC 2.7.4.6), encoded by IR196_RS16355 or WP_010661674.1.
- CTP + H2O -> CMP + H+ + Diphosphate in the cytosol. Nucleoside triphosphate pyrophosphorylase (ctp) (EC 3.6.1.8), encoded by WP_010661654.1 or WP_012091198.1 or WP_012092046.1.
- CDP + Reduced thioredoxin -> DCDP + H2O + Oxidized thioredoxin in the cytosol. Ribonucleoside-diphosphate reductase (CDP) (EC 1.17.4.1), encoded by trxA or WP_012092725.1 or WP_040130132.1 or (WP_011982690.1 and nrdF).
- ATP + DCMP <-> ADP + DCDP in the cytosol. Cytidylate kinase (dCMP) (EC 2.7.4.25), encoded by cmk.
- ATP + DCDP <-> ADP + DCTP in the cytosol. Nucleoside-diphosphate kinase (ATP:dCDP) (EC 2.7.4.6), encoded by IR196_RS16355 or WP_010661674.1.
- DCTP + H+ + H2O -> DUTP + Ammonium in the cytosol. DCTP deaminase (EC 3.5.4.13), encoded by WP_010658220.1 or WP_012091583.1.
- DUTP + H2O -> DUMP + H+ + Diphosphate in the cytosol. DUTP diphosphatase (EC 3.6.1.23), encoded by dut.
- DUMP + H2O -> Deoxyuridine + Phosphate in the cytosol. 5'-nucleotidase (dUMP) (EC 3.1.3.89), encoded by WP_012092210.1.
- ATP + Deoxyuridine -> ADP + DUMP + H+ in the cytosol. Deoxyuridine kinase (ATP:Deoxyuridine) (EC 2.7.1.21), no gene assigned.
- DUMP + 5,10-Methylenetetrahydrofolate -> 7,8-Dihydrofolate + DTMP in the cytosol. Thymidylate synthase (EC 2.1.1.45), encoded by WP_012091526.1 or WP_012091790.1.
- ATP + DTMP <-> ADP + DTDP in the cytosol. DTMP kinase (EC 2.7.4.9), encoded by WP_040129268.1.
- ATP + DTDP <-> ADP + DTTP in the cytosol. Nucleoside-diphosphate kinase (ATP:dTDP) (EC 2.7.4.6), encoded by IR196_RS16355 or WP_010661674.1.
- DTTP + H2O -> DTMP + H+ + Diphosphate in the cytosol. Nucleoside triphosphate pyrophosphorylase (dttp) (EC 3.6.1.19), encoded by WP_012092046.1.
- DTMP + H2O -> Phosphate + Thymidine in the cytosol. 5'-nucleotidase (dTMP) (EC 3.1.3.89), encoded by WP_012092210.1.
- ATP + Thymidine -> ADP + DTMP + H+ in the cytosol. Thymidine kinase (ATP:thymidine) (EC 2.7.1.21), no gene assigned.
- ATP + DUMP <-> ADP + DUDP in the cytosol. Uridylate kinase (dUMP) (EC 2.7.4.9), encoded by cmk or pyrH or WP_040129268.1.
- ATP + DUDP <-> ADP + DUTP in the cytosol. Nucleoside-diphosphate kinase (ATP:dUDP) (EC 2.7.4.6), encoded by IR196_RS16355 or WP_010661674.1.
- DCTP + H2O -> DCMP + H+ + Diphosphate in the cytosol. Nucleoside triphosphate pyrophosphorylase (dctp) (EC 3.6.1.65), encoded by WP_010661654.1 or WP_012091198.1 or WP_012092046.1.
- DCMP + H2O -> Deoxycytidine + Phosphate in the cytosol. 5'-nucleotidase (dCMP) (EC 3.1.3.89), encoded by WP_012092210.1.
- CDP + Glutaredoxin (reduced) -> DCDP + Glutaredoxin (oxidized) + H2O in the cytosol. Ribonucleoside-diphosphate reductase (CDP) (glutaredoxin), encoded by (grxD and WP_011982690.1 and nrdF) or (WP_011982690.1 and nrdF and WP_012091201.1).
- 2 GTP -> 2 Diphosphate + Cyclic diguanosine monophosphate in the cytosol. Diguanylate cyclase, encoded by IR196_RS03015 or WP_011982336.1 or WP_011982471.1 or WP_011982589.1 or WP_012091049.1 or WP_012091797.1 or IR196_RS15520 or WP_012092102.1 or WP_012092748.1 or WP_012092963.1 or WP_012093056.1 or WP_012093182.1 or WP_040128702.1.
- GTP + H+ + H2O -> Ammonium + XTP in the cytosol. GTP amine hydrolysis (spontaneous), spontaneous (no gene).
- H2O + XTP -> H+ + Diphosphate + Xanthosine 5'-phosphate in the cytosol. Nucleoside triphosphate pyrophosphorylase (xtp) (EC 3.6.1.66), encoded by WP_011982376.1.
- Guanine + H+ + H2O -> Ammonium + Xanthine in the cytosol. Guanine deaminase (EC 3.5.4.3), encoded by WP_012090743.1 or WP_012091386.1.
- Guanine + 5-Phospho-alpha-D-ribose 1-diphosphate -> GMP + Diphosphate in the cytosol. Guanine phosphoribosyltransferase (EC 2.4.2.8), encoded by hpt or IR196_RS18285 or WP_012092033.1.
- ATP + GMP <-> ADP + GDP in the cytosol. Guanylate kinase (GMP:ATP) (EC 2.7.4.8), encoded by WP_012090842.1.
- GMP + H2O -> Guanosine + Phosphate in the cytosol. 5'-nucleotidase (GMP) (EC 3.1.3.5), encoded by WP_012092210.1.
- H2O + 5-Phosphoguanylyl(3->5)guanosine -> 2 GMP + H+ in the cytosol. Linear diguanylate phosphodiesterase, no gene assigned.
- ATP + GDP <-> ADP + GTP in the cytosol. Nucleoside-diphosphate kinase (ATP:GDP) (EC 2.7.4.6), encoded by IR196_RS16355 or WP_010661674.1.
- ATP + UDP <-> ADP + UTP in the cytosol. Nucleoside-diphosphate kinase (ATP:UDP) (EC 2.7.4.6), encoded by IR196_RS16355 or WP_010661674.1.
- H2O + UTP -> H+ + Diphosphate + UMP in the cytosol. Nucleoside triphosphate pyrophosphorylase (utp) (EC 3.6.1.8), encoded by WP_012092046.1.
- UTP + Flavodoxin (reduced) - obsolete -> DUTP + H2O + Flavodoxin (oxidized) - obsolete in the cytosol. Ribonucleoside-triphosphate reductase (UTP) (flavodoxin), no gene assigned.
- ATP + H+ + Nicotinate D-ribonucleotide <-> Deamino-NAD+ + Diphosphate in the cytosol. Nicotinate-nucleotide adenylyltransferase (EC 2.7.7.18), encoded by WP_012091225.1.
- CMP + H2O -> Cytidine + Phosphate in the cytosol. 5'-nucleotidase (CMP) (EC 3.1.3.91), encoded by WP_012092210.1.
- ATP + Cytidine -> ADP + CMP + H+ in the cytosol. ATP:cytidine 5'-phosphotransferase (EC 2.7.1.48), encoded by WP_011982303.1.
- Cytidine + GTP -> CMP + GDP + H+ in the cytosol. Cytidine kinase (GTP) (EC 2.7.1.48), encoded by WP_011982303.1.
- AMP + H2O -> Adenosine + Phosphate in the cytosol. 5'-nucleotidase (AMP) (EC 3.1.3.5), encoded by WP_012092210.1.
- Adenosine + ATP -> ADP + AMP + H+ in the cytosol. Adenosine kinase (EC 2.7.1.74), encoded by IR196_RS16355.
- GTP + H2O -> GMP + H+ + Diphosphate in the cytosol. Nucleoside triphosphate pyrophosphorylase (gtp) (EC 3.6.1.8), encoded by WP_012090680.1 or WP_012091198.1 or WP_012092046.1.
- ATP + H2O -> AMP + H+ + Diphosphate in the cytosol. Nucleoside triphosphate pyrophosphorylase (atp) (EC 3.6.1.8), encoded by WP_012092046.1.
- ADP + Reduced thioredoxin -> DADP + H2O + Oxidized thioredoxin in the cytosol. Ribonucleoside-diphosphate reductase (ADP) (EC 1.17.4.1), encoded by trxA or WP_012092725.1 or WP_040130132.1.
- ATP + DAMP <-> ADP + DADP in the cytosol. Deoxyadenylate kinase (EC 2.7.4.3), encoded by IR196_RS16355 or WP_012091652.1.
- ATP + DADP <-> ADP + DATP in the cytosol. Nucleoside-diphosphate kinase (ATP:dADP) (EC 2.7.4.6), encoded by IR196_RS16355 or WP_010661674.1.
- DATP + H+ + H2O -> DITP + Ammonium in the cytosol. DATP amine hydrolysis (spontaneous), spontaneous (no gene).
- DITP + H2O -> DIMP + H+ + Diphosphate in the cytosol. Nucleoside triphosphate pyrophosphorylase (ditp) (EC 3.6.1.66), encoded by WP_011982376.1.
- DIMP + H2O -> Deoxyinosine + Phosphate in the cytosol. 5'-nucleotidase (dIMP), encoded by WP_012092210.1.
- DATP + H2O -> DAMP + H+ + Diphosphate in the cytosol. Nucleoside triphosphate pyrophosphorylase (datp) (EC 3.6.1.19), encoded by WP_012092046.1.
- DAMP + H2O -> Deoxyadenosine + Phosphate in the cytosol. 5'-nucleotidase (dAMP) (EC 3.1.3.89), encoded by WP_012092210.1.
- ADP + Glutaredoxin (reduced) -> DADP + Glutaredoxin (oxidized) + H2O in the cytosol. Ribonucleoside-diphosphate reductase (ADP) (glutaredoxin), encoded by (grxD and WP_011982690.1 and nrdF) or (WP_011982690.1 and nrdF and WP_012091201.1).
- GDP + Reduced thioredoxin -> DGDP + H2O + Oxidized thioredoxin in the cytosol. Ribonucleoside-diphosphate reductase (GDP) (EC 1.17.4.1), encoded by trxA or WP_012092725.1 or WP_040130132.1 or (WP_011982690.1 and nrdF).
- ATP + DGMP <-> ADP + DGDP in the cytosol. Deoxyguanylate kinase (dGMP:ATP) (EC 2.7.4.8), encoded by WP_012090842.1.
- ATP + DGDP <-> ADP + DGTP in the cytosol. Nucleoside-diphosphate kinase (ATP:dGDP) (EC 2.7.4.6), encoded by IR196_RS16355 or WP_010661674.1.
- DGTP + H2O -> DGMP + H+ + Diphosphate in the cytosol. Nucleoside triphosphate pyrophosphorylase (dgtp) (EC 3.6.1.19), encoded by WP_012090680.1 or WP_012091198.1 or WP_012092046.1.
- DGMP + H2O -> Deoxyguanosine + Phosphate in the cytosol. 5'-nucleotidase (dGMP) (EC 3.1.3.89), encoded by WP_012092210.1.
- DGTP + H2O -> Deoxyguanosine + Inorganic triphosphate in the cytosol. Nucleoside triphosphate tripolyhydrolase (EC 3.1.5.1), encoded by WP_012092219.1.
- GDP + Glutaredoxin (reduced) -> DGDP + Glutaredoxin (oxidized) + H2O in the cytosol. Ribonucleoside-diphosphate reductase (GDP) (glutaredoxin), encoded by (grxD and WP_011982690.1 and nrdF) or (WP_011982690.1 and nrdF and WP_012091201.1).
- Reduced thioredoxin + UDP -> DUDP + H2O + Oxidized thioredoxin in the cytosol. Ribonucleoside-diphosphate reductase (UDP) (EC 1.17.4.1), encoded by trxA or WP_012092725.1 or WP_040130132.1.
- Glutaredoxin (reduced) + UDP -> DUDP + Glutaredoxin (oxidized) + H2O in the cytosol. Ribonucleoside-diphosphate reductase (UDP) (glutaredoxin), encoded by (grxD and WP_011982690.1 and nrdF) or (WP_011982690.1 and nrdF and WP_012091201.1).

Subsystem: Nucleotide Salvage Pathway